Cardiolipin Biosynthesis CL(18:0/20:3(11Z,14Z,17Z)/16:1(9Z)/20:4(5Z,8Z,11Z,14Z)) (SMP0213214)

Organism: Homo sapiens
Category: Metabolite Pathway / Metabolic

Reactions among these elements
1. Dihydroxyacetone phosphate + NADH => Glycerol 3-phosphate + NAD; enzyme: Glycerol-3-phosphate dehydrogenase [NAD(+)], cytoplasmic (GPD1)

Proteins
Glycerol-3-phosphate dehydrogenase [NAD(+)], cytoplasmic (GPD1, P21695); 1-Acyl-sn-glycerol-3-phosphate acyltransferase epsilon (AGPAT5, Q9NUQ2); Phosphatidate cytidylyltransferase 2 (CDS2, O95674); CDP-diacylglycerol--glycerol-3-phosphate 3-phosphatidyltransferase, mitochondrial (PGS1, Q32NB8); Phosphatidylglycerophosphatase and protein-tyrosine phosphatase 1 (PTPMT1, Q8WUK0); Cardiolipin synthase (CRLS1, Q9UJA2); Glycerol-3-phosphate acyltransferase

Genes in the diagram
GPAM

Metabolites
CDP-DG(16:1(9Z)/20:4(5Z,8Z,11Z,14Z)); Coenzyme A; Cytidine monophosphate; Cytidine triphosphate; Dihydroxyacetone phosphate; Eicosatrienoyl-CoA; Glycerol 3-phosphate; Heptadecanoyl-CoA; Hydrogen Ion; LysoPA(18:0/0:0); NAD; NADH; PG(16:0/16:0); Phosphate; Pyrophosphate; Water

Description
Cardiolipin (CL) is an important component of the inner mitochondrial membrane where it constitutes about 20% of the total lipid composition. It is essential for the optimal function of numerous enzymes that are involved in mitochondrial energy metabolism (Wikipedia). Cardiolipin biosynthesis occurs mainly in the mitochondria, but there also exists an alternative synthesis route for CDP-diacylglycerol that takes place in the endoplasmic reticulum. This second route may supplement this pathway. All membrane-localized enzymes are coloured dark green in the image. First, dihydroxyacetone phosphate (or glycerone phosphate) from glycolysis is used by the cytosolic enzyme glycerol-3-phosphate dehydrogenase [NAD(+)] to synthesize sn-glycerol 3-phosphate. Second, the mitochondrial outer membrane enzyme glycerol-3-phosphate acyltransferase esterifies an acyl-group to the sn-1 position of sn-glycerol 3-phosphate to form 1-acyl-sn-glycerol 3-phosphate (lysophosphatidic acid or LPA). Third, the enzyme 1-acyl-sn-glycerol-3-phosphate acyltransferase converts LPA into phosphatidic acid (PA or 1,2-diacyl-sn-glycerol 3-phosphate) by esterifying an acyl-group to the sn-2 position of the glycerol backbone. PA is then transferred to the inner mitochondrial membrane to continue cardiolipin synthesis. Fourth, magnesium-dependent phosphatidate cytidylyltransferase catalyzes the conversion of PA into CDP-diacylglycerol. Fifth, CDP-diacylglycerol--glycerol-3-phosphate 3-phosphatidyltransferase synthesizes phosphatidylglycerophosphate (PGP). Sixth, phosphatidylglycerophosphatase and protein-tyrosine phosphatase dephosphorylates PGP to form phosphatidylglycerol (PG). Last, cardiolipin synthase catalyzes the synthesis of cardiolipin by transferring a phosphatidyl group from a second CDP-diacylglycerol to PG. It requires a divalent metal cation cofactor.

References
PMID 16678169, PMID 21173190, PMID 22409430, PMID 16460752, PMID 24549054, PMID 7772607, PMID 14702039, PMID 17974005